AGORA2 Helicobacter pylori R036d: O-glycan degradation
Organism: Helicobacter pylori R036d
4 reactions and 1 gene.
Reactions are grouped by the subsystem they have in other AGORA2 strains.

1. GD1b synthase
   CMP-N-acetyl-beta-neuraminate(2-) + ganglioside GM1 <-> CMP + GD1b + H+  (cytoplasm)
   Genes: OUI_RS07550

2. GD2 synthase
   N-Acetyl-D-galactosaminyl-1,4-beta-N-acetylneuraminyl-2,3-alpha-D- galactosyl-1,4-beta-D-glucosylceramide + CMP-N-acetyl-beta-neuraminate(2-) <-> CMP + GD2 + H+  (cytoplasm)
   Genes: OUI_RS07550

3. GQ1 synthase
   CMP-N-acetyl-beta-neuraminate(2-) + GT1a <-> CMP + GQ1 + H+  (cytoplasm)
   Genes: OUI_RS07550

4. GT1b synthase
   CMP-N-acetyl-beta-neuraminate(2-) + N-acetylneuraminosyl-D-galactosyl-N-acetyl-D-galactosaminyl-(N-acetylneuraminosyl)-D-galactosyl-D-glucosylceramide dianion <-> CMP + GT1b + H+  (cytoplasm)
   Genes: OUI_RS07550